NAD salvage pathway V (PNC V cycle) in an organism or community that the file does not name
Subsystem of filtered-Reactions.tbl (DriesClose/Validation-PaRMMoSaHN), a genome-scale metabolic model of an organism or community that the file does not name. It holds 5 reactions and 3 genes.

1. ATP:nicotinamide-nucleotide adenylyltransferase (rxn00105_c0), EC 2.7.7.18
   ATP + Nicotinamide ribonucleotide <-> PPi + NAD  (cytosol)
   Genes: MAHDIM_06300

2. Nicotinamide amidohydrolase (rxn00938_c0), EC 3.5.1.19
   H2O + Nicotinamide -> NH3 + Niacin  (cytosol)
   Genes: MAHDIM_01415

3. Nicotinate D-ribonucleotide:diphosphate phosphoribosyltransferase (rxn01265_c0), EC 6.3.4.21, 2.4.2.11
   PRPP + Niacin -> PPi + Nicotinate ribonucleotide  (cytosol)
   Genes: MAHDIM_06310

4. ATP:nicotinamide-nucleotide adenylyltransferase (rxn02155_c0), EC 2.7.7.18
   ATP + Nicotinate ribonucleotide <-> PPi + Deamido-NAD  (cytosol)
   Genes: MAHDIM_06300

5. nicotinic acid mononucleotide pyrophosphorylase (rxn08981_c0), EC 6.3.4.21, 2.4.2.11
   H2O + ATP + PRPP + Niacin -> PPi + Phosphate + H+ + ADP + Nicotinate ribonucleotide  (cytosol)
   Genes: MAHDIM_06310